One subsystem of KBase model GCF_000009825.1, a genome-scale metabolic model of Shouchella clausii KSM-K16: 63 reactions and 44 genes.
The model file names no subsystems; reactions are grouped by the subsystem or pathway that their identifiers have in BiGG, VMH, KEGG or MetaCyc, so a group may be only a fragment of its pathway.

reaction | equation | compartment | EC | gene rule | PMID
ATP:CMP phosphotransferase | ATP + CMP + H+ ⇌ ADP + CDP | cytosol | 2.7.4.14, 2.7.4.25 | ABC_RS09800 | -
2'-Deoxycytidine diphosphate:oxidized-thioredoxin 2'-oxidoreductase | CDP + trdrd → H2O + dCDP + trdox | cytosol | 1.17.4.1 | ABC_RS16155 and ABC_RS16165 and ABC_RS16160 | -
ATP:dCDP phosphotransferase | ATP + dCDP ⇌ ADP + dCTP | cytosol | 2.7.4.6 | ABC_RS09890 | -
dCTP:cytidine 5'-phosphotransferase | dCTP + Cytidine ⇌ CMP + H+ + dCDP | cytosol | 2.7.1.48 | ABC_RS08385 | -
ATP:dCMP phosphotransferase | ATP + H+ + dCMP ⇌ ADP + dCDP | cytosol | 2.7.4.14, 2.7.4.25 | ABC_RS09800 | -
dCTP:uridine 5'-phosphotransferase | Uridine + dCTP ⇌ H+ + UMP + dCDP | cytosol | 2.7.1.48 | ABC_RS08385 | -
dATP:uridine 5'-phosphotransferase | dATP + Uridine ⇌ H+ + UMP + dADP | cytosol | 2.7.1.48 | ABC_RS08385 | -
dTTP:uridine 5'-phosphotransferase | Uridine + TTP ⇌ H+ + UMP + dTDP | cytosol | 2.7.1.48 | ABC_RS08385 | -
Uridine 5'-monophosphate phosphohydrolase | H2O + UMP → Phosphate + Uridine | cytosol | 3.1.3.5 | ABC_RS05140 and ABC_RS07620 | -
UTP:uridine 5'-phosphotransferase | UTP + Uridine ⇌ UDP + H+ + UMP | cytosol | 2.7.1.48 | ABC_RS08385 | -
dGTP:uridine 5'-phosphotransferase | dGTP + Uridine ⇌ H+ + UMP + dGDP | cytosol | 2.7.1.48 | ABC_RS08385 | -
GTP:uridine 5'-phosphotransferase | GTP + Uridine ⇌ GDP + H+ + UMP | cytosol | 2.7.1.48 | ABC_RS08385 | -
ATP:uridine 5'-phosphotransferase | ATP + Uridine ⇌ ADP + H+ + UMP | cytosol | 2.7.1.48 | ABC_RS08385 | -
dUTP:uridine 5'-phosphotransferase | Uridine + dUTP ⇌ H+ + UMP + dUDP | cytosol | 2.7.1.48 | ABC_RS08385 | -
ITP:uridine 5'-phosphotransferase | ITP + Uridine ⇌ H+ + IDP + UMP | cytosol | 2.7.1.48 | ABC_RS08385 | -
ITP:cytidine 5'-phosphotransferase | ITP + Cytidine ⇌ CMP + H+ + IDP | cytosol | 2.7.1.48 | ABC_RS09800 | -
ATP:UMP phosphotransferase | ATP + H+ + UMP → ADP + UDP | cytosol | 2.7.4.14, 2.7.4.22, 2.7.4.4 | - | -
dUTP:cytidine 5'-phosphotransferase | dUTP + Cytidine ⇌ CMP + H+ + dUDP | cytosol | 2.7.1.48 | ABC_RS08385 | -
ATP:dUDP phosphotransferase | ATP + dUDP ⇌ ADP + dUTP | cytosol | 2.7.4.6 | ABC_RS09890 | -
dUTP nucleotidohydrolase | H2O + dUTP → PPi + 2 H+ + dUMP | cytosol | 3.6.1.19, 3.6.1.23 | ABC_RS14810 | -
ATP:deoxyuridine 5'-phosphotransferase | ATP + Deoxyuridine ⇌ ADP + H+ + dUMP | cytosol | 2.7.1.21 | ABC_RS20040 | -
2'-Deoxyuridine 5'-monophosphate phosphohydrolase | H2O + dUMP → Phosphate + Deoxyuridine | cytosol | 3.1.3.5 | ABC_RS05140 and ABC_RS07620 | -
deoxyuridine:orthophosphate 2-deoxy-D-ribosyltransferase | Phosphate + Deoxyuridine ⇌ Uracil + deoxyribose-1-phosphate | cytosol | 2.4.2.1, 2.4.2.23, 2.4.2.3 | (ABC_RS19245 and ABC_RS20780) or ABC_RS09355 | -
uracil hydro-lyase (adding D-ribose 5-phosphate;pseudouridine-5'-phosphate-forming) | Uracil + ribose-5-phosphate → H2O + Pseudouridine 5'-phosphate | cytosol | 3.2.-.-, 4.2.1.70 | (ABC_RS11595 and ABC_RS01025) or (ABC_RS09600 and ABC_RS12170 and ABC_RS14545) | -
UMP:diphosphate phospho-alpha-D-ribosyltransferase | Uracil + PRPP → PPi + H+ + UMP | cytosol | 2.4.2.9 | ABC_RS19965 and ABC_RS12165 | -
Uridine:phosphate alpha-D-ribosyltransferase | Phosphate + Uridine ⇌ Uracil + Ribose 1-phosphate | cytosol | 2.4.2.2, 2.4.2.3 | ABC_RS09355 | -
5,6-Dihydrouracil:NADP+ oxidoreductase | NADP + Hydrouracil ⇌ NADPH + H+ + Uracil | cytosol | 1.3.1.2 | ABC_RS19550 | -
Cytidine:orthophosphate alpha-D-ribosyltransferase | Phosphate + Cytidine ⇌ Cytosine + Ribose 1-phosphate | cytosol | 2.4.2.2 | ABC_RS09355 | -
Cytosine aminohydrolase | H2O + H+ + Cytosine → NH3 + Uracil | cytosol | 3.5.4.1 | ABC_RS20840 | -
5,10-Methylenetetrahydrofolate:dUMP C-methyltransferase | 5-10-Methylenetetrahydrofolate + dUMP → dTMP + Dihydrofolate | cytosol | 2.1.1.45 | ABC_RS15400 | -
Thymidylate 5'-phosphohydrolase | H2O + dTMP → Phosphate + Thymidine | cytosol | 3.1.3.35, 3.1.3.5 | ABC_RS05140 and ABC_RS07620 | -
ATP:thymidine 5'-phosphotransferase | ATP + Thymidine ⇌ ADP + H+ + dTMP | cytosol | 2.7.1.21 | ABC_RS20040 | -
ATP:dTMP phosphotransferase | ATP + H+ + dTMP ⇌ ADP + dTDP | cytosol | 2.7.4.12, 2.7.4.13, 2.7.4.9 | ABC_RS00290 | -
dTTP:cytidine 5'-phosphotransferase | TTP + Cytidine ⇌ CMP + H+ + dTDP | cytosol | 2.7.1.48 | ABC_RS08385 | -
ATP:dTDP phosphotransferase | ATP + dTDP ⇌ ADP + TTP | cytosol | 2.7.4.6 | ABC_RS09890 | -
dGTP:cytidine 5'-phosphotransferase | dGTP + Cytidine ⇌ CMP + H+ + dGDP | cytosol | 2.7.1.48 | ABC_RS08385 | -
dATP:cytidine 5'-phosphotransferase | dATP + Cytidine ⇌ CMP + H+ + dADP | cytosol | 2.7.1.48 | ABC_RS08385 | -
NADPH:oxidized-thioredoxin oxidoreductase | NADPH + H+ + trdox ⇌ NADP + trdrd | cytosol | 1.6.4.5, 1.8.1.9 | ABC_RS06795 and ABC_RS15245 and ABC_RS00510 and ABC_RS15810 and ABC_RS09760 | -
2'-Deoxyuridine 5'-diphosphate:oxidized-thioredoxin 2'-oxidoreductase | UDP + trdrd → H2O + dUDP + trdox | cytosol | 1.17.4.1 | ABC_RS16155 and ABC_RS16165 and ABC_RS16160 | -
ATP:CDP phosphotransferase | ATP + CDP ⇌ ADP + CTP | cytosol | 2.7.4.6 | ABC_RS09890 | -
UTP:ammonia ligase(ADP-forming) | ATP + NH3 + UTP ⇌ ADP + Phosphate + CTP + 2 H+ | cytosol | 6.3.4.2 | ABC_RS20085 | -
2'-Deoxycytidine 5'-monophosphate phosphohydrolase | H2O + dCMP → Phosphate + Deoxycytidine | cytosol | 3.1.3.-, 3.1.3.5 | ABC_RS05140 and ABC_RS07620 | -
Deoxycytidine aminohydrolase | H2O + H+ + Deoxycytidine → NH3 + Deoxyuridine | cytosol | 3.5.4.14, 3.5.4.5 | ABC_RS08805 and ABC_RS02580 | -
dCMP aminohydrolase | H2O + H+ + dCMP → NH3 + dUMP | cytosol | 3.5.4.12 | ABC_RS08640 | -
Orotidine-5'-phosphate:diphosphate phospho-alpha-D-ribosyl-transferase | PRPP + Orotate → PPi + H+ + Orotidylic acid | cytosol | 2.4.2.10 | ABC_RS12120 | -
orotidine-5'-phosphate carboxy-lyase (UMP-forming) | H+ + Orotidylic acid → CO2 + UMP | cytosol | 4.1.1.23 | ABC_RS12125 | -
(S)-Dihydroorotate amidohydrolase | H2O + S-Dihydroorotate ⇌ H+ + N-Carbamoyl-L-aspartate | cytosol | 3.5.2.3 | ABC_RS12150 | -
Cytidine-5'-monophosphate phosphohydrolase | H2O + CMP → Phosphate + Cytidine | cytosol | 3.1.3.5, 3.1.3.91 | ABC_RS05140 and ABC_RS07620 | -
GTP:cytidine 5'-phosphotransferase | GTP + Cytidine ⇌ GDP + CMP + H+ | cytosol | 2.7.1.-, 2.7.1.48 | ABC_RS08385 | -
ATP:cytidine 5'-phosphotransferase | ATP + Cytidine ⇌ ADP + CMP + H+ | cytosol | 2.7.1.-, 2.7.1.213, 2.7.1.48 | ABC_RS08385 | -
UTP:cytidine 5'-phosphotransferase | UTP + Cytidine ⇌ UDP + CMP + H+ | cytosol | 2.7.1.48 | ABC_RS08385 | -
Cytidine aminohydrolase | H2O + H+ + Cytidine → NH3 + Uridine | cytosol | 3.5.4.5 | ABC_RS08805 and ABC_RS02580 | -
5-Methylcytosine aminohydrolase | H2O + H+ + 5-Methylcytosine → NH3 + Thymine | cytosol | 3.5.4.1 | ABC_RS20840 | -
5,6-Dihydrothymine:NADP+ oxidoreductase | NADP + Dihydrothymine ⇌ NADPH + H+ + Thymine | cytosol | 1.3.1.2 | ABC_RS19550 | -
P1,P4-bis(5'-uridyl)-tetraphosphate uridylohydrolase | H2O + UppppU → UTP + H+ + UMP | cytosol | 3.6.1.17 | ABC_RS19410 | -
UTP:L-glutamine amido-ligase (ADP-forming) | H2O + ATP + L-Glutamine + UTP → ADP + Phosphate + L-Glutamate + CTP + 2 H+ | cytosol | 6.3.4.2 | ABC_RS20085 | -
ATP:UDP phosphotransferase | ATP + UDP ⇌ ADP + UTP | cytosol | 2.7.4.6 | ABC_RS09890 | -
hydrogen-carbonate:L-glutamine amido-ligase (ADP-forming, carbamate-phosphorylating) | H2O + 2 ATP + L-Glutamine + H2CO3 → 2 ADP + Phosphate + L-Glutamate + 2 H+ + Carbamoylphosphate | cytosol | 6.3.5.5 | ABC_RS13320 and ABC_RS12145 and ABC_RS12140 and ABC_RS13325 | -
Carbamoyl-phosphate:L-aspartate carbamoyltransferase | L-Aspartate + Carbamoylphosphate → Phosphate + H+ + N-Carbamoyl-L-aspartate | cytosol | 2.1.3.2 | ABC_RS12155 | -
5,6-Dihydrouracil amidohydrolase | H2O + Hydrouracil → H+ + 3-Ureidopropanoate | cytosol | 3.5.2.2 | ABC_RS19555 | -
N-Carbamoyl-beta-alanine amidohydrolase | H2O + 2 H+ + 3-Ureidopropanoate → CO2 + NH3 + beta-Alanine | cytosol | 3.5.1.6 | ABC_RS19565 | -
5,6-Dihydrothymine amidohydrolase | H2O + Dihydrothymine → H+ + 3-Ureidoisobutyrate | cytosol | 3.5.2.2 | ABC_RS19555 | -
3-Ureidoisobutyrate amidohydrolase | H2O + 2 H+ + 3-Ureidoisobutyrate → CO2 + NH3 + 3-Aminoisobutanoate | cytosol | 3.5.1.6 | ABC_RS19565 | -

Genes: ABC_RS09800, ABC_RS09890, ABC_RS19565, ABC_RS08385, ABC_RS05140, ABC_RS07620, ABC_RS12125, ABC_RS20840, ABC_RS08640, ABC_RS12120, ABC_RS12150, ABC_RS20040, ABC_RS11595, ABC_RS01025, ABC_RS09600, ABC_RS12170, ABC_RS14545, ABC_RS19965, ABC_RS12165, ABC_RS20085, ABC_RS12155, ABC_RS19410, ABC_RS13320, ABC_RS12145, ABC_RS12140, ABC_RS13325, ABC_RS09355, ABC_RS08805, ABC_RS02580, ABC_RS19555, ABC_RS19550, ABC_RS16155, ABC_RS16165, ABC_RS16160, ABC_RS19245, ABC_RS20780, ABC_RS14810, ABC_RS00290, ABC_RS06795, ABC_RS15245, ABC_RS00510, ABC_RS15810, ABC_RS09760, ABC_RS15400

Subsystem: Pyrimidine metabolism